Nitrogen metabolism in Methylobacterium nodulans (strain ORS2060 / LMG 21967)
Subsystem of Path2Models BMID000000141570, a genome-scale metabolic model of Methylobacterium nodulans (strain ORS2060 / LMG 21967). It holds 23 reactions and 68 genes.
The model assigns no subsystems; reactions are grouped by the KEGG pathway of their KEGG reaction, so a group may be only a fragment of its pathway. Arrows are two-way because the pipeline did not curate directions.

1. L-Glutamate:ammonia ligase (ADP-forming) (MNXR32767_i), EC 6.3.1.2
   H(+) + L-glutamine zwitterion + ADP + phosphate ⇌ NH4(+) + ATP + L-glutamate  (intracellular)
   Genes: Mnod_3383 or Mnod_4507 or Mnod_7410 or Mnod_8463 or Mnod_4504 or Mnod_5349 or MetaCyc_GCZK_7977_MONOMER or MetaCyc_GCZK_3411_MONOMER or MetaCyc_GCZK_7496_MONOMER or MetaCyc_GCZK_4552_MONOMER

2. L-Glutamate:NADP+ oxidoreductase (transaminating) (MNXR31609_i), EC 1.4.1.13
   H(+) + 2-oxoglutarate + L-glutamine zwitterion + NADPH ⇌ NADP(+) + 2 L-glutamate  (intracellular)
   Genes: Mnod_1170 or Mnod_1172 or Mnod_0890 or Mnod_0895 or Mnod_1959 or Mnod_4521 or Mnod_8484 or Mnod_0142 or Mnod_6993 or Mnod_7772 or MetaCyc_GCZK_1183_MONOMER

3. L-glutamate:NAD+ oxidoreductase (transaminating) (MNXR31608_i), EC 1.4.1.14
   H(+) + NADH(2-) + 2-oxoglutarate + L-glutamine zwitterion ⇌ NAD(+) + 2 L-glutamate  (intracellular)
   Genes: Mnod_1170 or Mnod_1172 or Mnod_0890 or Mnod_0895 or Mnod_1959 or Mnod_4521 or Mnod_8484 or Mnod_0142 or Mnod_6993 or Mnod_7772 or MetaCyc_GCZK_1183_MONOMER

4. L-glutamate:NAD+ oxidoreductase (deaminating) (MNXR32818_i), EC 1.4.1.2, 1.4.1.3, 1.4.1.4
   H2O + NAD(+) + L-glutamate ⇌ H(+) + NADH(2-) + NH4(+) + 2-oxoglutarate  (intracellular)
   Genes: Mnod_4521 or Mnod_0895 or Mnod_0890 or Mnod_1170 or Mnod_1172 or Mnod_1959 or Mnod_8484 or MetaCyc_GCZK_4566_MONOMER

5. L-Glutamate:NADP+ oxidoreductase (deaminating) (MNXR33333_i), EC 1.4.1.13, 1.4.1.2, 1.4.1.3, 1.4.1.4
   H2O + NADP(+) + L-glutamate ⇌ H(+) + NH4(+) + 2-oxoglutarate + NADPH  (intracellular)
   Genes: Mnod_0895 or Mnod_0890 or Mnod_1170 or Mnod_1172 or Mnod_1959 or Mnod_4521 or Mnod_8484 or MetaCyc_GCZK_1183_MONOMER

6. L-glutamate:ferredoxin oxidoreductase (transaminating) (MNXR35431_i), EC 1.4.7.1
   2 H(+) + 2 reduced ferredoxin + 2-oxoglutarate + L-glutamine zwitterion ⇌ 2 oxidized ferredoxin + 2 L-glutamate  (intracellular)
   Genes: MetaCyc_GCZK_1183_MONOMER or MetaCyc_GCZK_1181_MONOMER

7. Ammonia:ferredoxin oxidoreductase (MNXR56716_i), EC 1.7.7.1
   7 H(+) + nitrite + 6 reduced ferredoxin ⇌ NH4(+) + 6 oxidized ferredoxin + 2 H2O  (intracellular)
   Genes: Mnod_2867 or Mnod_2868 or MetaCyc_GCZK_2893_MONOMER

8. reduced ferredoxin:dinitrogen oxidoreductase (ATP-hydrolysing) (MNXR56267_i), EC 1.18.6.1
   8 H(+) + 8 reduced ferredoxin + 16 H2O + 16 ATP + dinitrogen ⇌ 2 NH4(+) + 8 oxidized ferredoxin + 16 ADP + 16 phosphate + H2  (intracellular)
   Genes: Mnod_3994 or Mnod_3995 or Mnod_3996 or Mnod_4016 or MetaCyc_GCZK_4033_MONOMER or MetaCyc_GCZK_4034_MONOMER or MetaCyc_GCZK_4035_MONOMER or MetaCyc_GCZK_4036_MONOMER or MetaCyc_GCZK_4037_MONOMER

9. nitrite:ferredoxin oxidoreductase (MNXR7602_i), EC 1.7.7.2
   nitrite + 2 oxidized ferredoxin + H2O ⇌ 2 reduced ferredoxin + nitrate  (intracellular)
   Genes: Mnod_2125 or Mnod_2126 or Mnod_2127 or Mnod_2128 or Mnod_2865 or MetaCyc_GCZK_2151_MONOMER

10. nitrite:acceptor oxidoreductase (MNXR56726_i), EC 1.7.99.4
   nitrite + H2O + an oxidized electron acceptor ⇌ nitrate + AH2  (intracellular)
   Genes: Mnod_2125 or Mnod_2126 or Mnod_2127 or Mnod_2128 or Mnod_2865 or MetaCyc_GCZK_2151_MONOMER or MetaCyc_GCZK_2149_MONOMER or MetaCyc_GCZK_2152_MONOMER or MetaCyc_GCZK_2891_MONOMER

11. nitrite:NAD+ oxidoreductase (MNXR10236_i), EC 1.17.3.2, 1.7.1.1, 1.7.1.2
   H(+) + NADH(2-) + nitrate ⇌ nitrite + H2O + NAD(+)  (intracellular)
   Genes: Mnod_2125 or Mnod_2126 or Mnod_2127 or Mnod_2128 or Mnod_2865

12. NIRBD-RXN.c (MNXR55793_i), EC 1.6.6.-, 1.7.1.4
   5 H(+) + 3 NADH(2-) + nitrite ⇌ NH4(+) + 2 H2O + 3 NAD(+)  (intracellular)
   Genes: Mnod_2868 or Mnod_2867

13. Nitrite reductase (NAD(P)H) (MNXR55794_i), EC 1.7.1.4
   5 H(+) + nitrite + 3 NADPH ⇌ NH4(+) + 2 H2O + 3 NADP(+)  (intracellular)
   Genes: Mnod_2868 or Mnod_2867

14. nitrite:NADP+ oxidoreductase (MNXR6576_i), EC 1.7.1.1, 1.7.1.2, 1.7.1.3
   H(+) + nitrate + NADPH ⇌ nitrite + H2O + NADP(+)  (intracellular)
   Genes: Mnod_2125 or Mnod_2126 or Mnod_2127 or Mnod_2128 or Mnod_2865 or MetaCyc_GCZK_2151_MONOMER

15. ethylnitronate:oxygen 2-oxidoreductase (nitrite-forming) (MNXR59104_i), EC 1.13.12.16
   H(+) + nitrite + H2O + flavin mononucleotide + acetaldehyde ⇌ FMNH2 + nitroethane + dioxygen  (intracellular)
   Genes: Mnod_0817 or Mnod_6087 or Mnod_7235 or Mnod_8517 or Mnod_8522

16. ammonia:ferricytochrome-c oxidoreductase (MNXR16264_i), EC 1.7.2.2
   6 H(+) + nitrite + 6 ferrocytochrome c ⇌ NH4(+) + 2 H2O + 6 ferricytochrome c  (intracellular)
   Genes: Mnod_2867 or Mnod_2868

17. Reduced flavodoxin:dinitrogen oxidoreductase (ATP-hydrolysing) (MNXR59798_i), EC 1.19.6.1
   H2O + ATP + 6 a reduced flavodoxin + dinitrogen ⇌ 2 NH4(+) + 6 an oxidized flavodoxin + ADP + phosphate  (intracellular)
   Genes: Mnod_3994 or Mnod_3995 or Mnod_3996 or Mnod_4016

18. Nitrile aminohydrolase (MNXR14622_i), EC 3.5.5.1, 3.5.5.2, 3.5.5.5, 3.5.5.7
   2 H2O + a nitrile ⇌ NH4(+) + fatty acid anion  (intracellular)
   Genes: MetaCyc_GCZK_8041_MONOMER or MetaCyc_GCZK_6020_MONOMER

19. Formamide amidohydrolase (MNXR2273_i), EC 3.5.1.49
   formamide + H2O ⇌ NH4(+) + formate  (intracellular)
   Genes: MetaCyc_GCZK_1237_MONOMER

20. Carbon-dioxide:ammonia ligase (ADP-forming,carbamate-phosphorylating) (MNXR6370_i), EC 6.3.4.16
   3 H(+) + carbamoyl phosphate(2-) + 2 ADP + phosphate ⇌ CO(2) + NH4(+) + H2O + 2 ATP  (intracellular)
   Genes: MetaCyc_GCZK_4467_MONOMER or MetaCyc_GCZK_4571_MONOMER

21. carbonate hydro-lyase (carbon-dioxide-forming) (MNXR2856_i), EC 1.6.5.4, 4.2.1.1
   H(+) + bicarbonate ⇌ CO(2) + H2O  (intracellular)
   Genes: Mnod_1487 or Mnod_5764 or Mnod_7305 or Mnod_7378 or MetaCyc_GCZK_749_MONOMER or MetaCyc_GCZK_1499_MONOMER or MetaCyc_GCZK_7389_MONOMER or MetaCyc_GCZK_1749_MONOMER or MetaCyc_GCZK_5822_MONOMER or MetaCyc_GCZK_6221_MONOMER or MetaCyc_GCZK_7463_MONOMER or MetaCyc_GCZK_7841_MONOMER or MetaCyc_GCZK_7847_MONOMER

22. Cyanate C-N-lyase (MNXR8787_i), EC 4.2.1.104
   H(+) + CO(2) + carbamate ⇌ H(+) + isocyanic acid + bicarbonate  (intracellular)
   Genes: Mnod_1707

23. carbamate hydro-lyase (MNXR8788_i), EC 3.5.1.110, 4.2.1.104
   2 H(+) + carbamate ⇌ CO(2) + NH4(+)  (intracellular)

Genes: Mnod_1170, Mnod_1172, Mnod_0890, Mnod_0895, Mnod_1959, Mnod_4521, Mnod_8484, Mnod_0142, Mnod_6993, Mnod_7772, MetaCyc_GCZK_1183_MONOMER, MetaCyc_GCZK_4566_MONOMER, Mnod_3383, Mnod_4507, Mnod_7410, Mnod_8463, Mnod_4504, Mnod_5349, MetaCyc_GCZK_7977_MONOMER, MetaCyc_GCZK_3411_MONOMER, MetaCyc_GCZK_7496_MONOMER, MetaCyc_GCZK_4552_MONOMER, Mnod_2125, Mnod_2126, Mnod_2127, Mnod_2128, Mnod_2865, MetaCyc_GCZK_2151_MONOMER, MetaCyc_GCZK_2149_MONOMER, MetaCyc_GCZK_2152_MONOMER, MetaCyc_GCZK_2891_MONOMER, Mnod_0817, Mnod_6087, Mnod_7235, Mnod_8517, Mnod_8522, Mnod_2868, Mnod_2867, MetaCyc_GCZK_2893_MONOMER, Mnod_3994, Mnod_3995, Mnod_3996, Mnod_4016, MetaCyc_GCZK_4033_MONOMER, MetaCyc_GCZK_4034_MONOMER, MetaCyc_GCZK_4035_MONOMER, MetaCyc_GCZK_4036_MONOMER, MetaCyc_GCZK_4037_MONOMER, Mnod_1487, Mnod_5764, Mnod_7305, Mnod_7378, MetaCyc_GCZK_749_MONOMER, MetaCyc_GCZK_1499_MONOMER, MetaCyc_GCZK_7389_MONOMER, MetaCyc_GCZK_1749_MONOMER, MetaCyc_GCZK_5822_MONOMER, MetaCyc_GCZK_6221_MONOMER, MetaCyc_GCZK_7463_MONOMER, MetaCyc_GCZK_7841_MONOMER, MetaCyc_GCZK_7847_MONOMER, Mnod_1707, MetaCyc_GCZK_8041_MONOMER, MetaCyc_GCZK_6020_MONOMER, MetaCyc_GCZK_1237_MONOMER, MetaCyc_GCZK_4467_MONOMER, MetaCyc_GCZK_4571_MONOMER, MetaCyc_GCZK_1181_MONOMER